One subsystem of Lactobacillus rhamnosus strain ASCC 3018 (Tjmoutinho/Lactobacillus), a genome-scale metabolic model of Lacticaseibacillus rhamnosus: 4 reactions and 2 genes.
The model file names no subsystems; reactions are grouped by the subsystem or pathway that their identifiers have in BiGG, VMH, KEGG or MetaCyc, so a group may be only a fragment of its pathway.

reaction | equation | compartment | EC | gene rule | PMID
5,6,7,8-tetrahydrobiopterin:NAD+ oxidoreductase | NADH + H+ + Dihydrobiopterin <=> NAD + Tetrahydrobiopterin | cytosol | 1.5.1.34, 1.6.99.7 | 47715_._208_._peg_._2030 | -
5,6,7,8-tetrahydrobiopterin:NADP+ oxidoreductase | NADPH + H+ + Dihydrobiopterin <=> NADP + Tetrahydrobiopterin | cytosol | 1.5.1.34 | 47715_._208_._peg_._2030 | -
7,8-dihydropteroate:L-glutamate ligase (ADP-forming) | ATP + L-Glutamate + Dihydropteroate => ADP + Phosphate + H+ + Dihydrofolate | cytosol | 6.3.2.12, 6.3.2.17 | 47715_._208_._peg_._477 and 47715_._208_._peg_._477 | -
Tetrahydrofolate:L-glutamate gamma-ligase (ADP-forming) | ATP + L-Glutamate + Tetrahydrofolate => ADP + Phosphate + H+ + THF-L-glutamate | cytosol | 6.3.2.17 | 47715_._208_._peg_._477 and 47715_._208_._peg_._477 | -

Subsystem: Folate biosynthesis